Cardiolipin Biosynthesis CL(a-13:0/i-24:0/i-14:0/i-17:0) (SMP0048954, PW049862)

Organism: Homo sapiens
Category: Disease

Summary:
Cardiolipin (CL) is an important component of the inner mitochondrial membrane where it constitutes about 20% of the total lipid composition. It is essential for the optimal function of numerous enzymes that are involved in mitochondrial energy metabolism. (Wikipedia) Cardiolipin biosynthesis occurs mainly in the mitochondria, but there also exists an alternative synthesis route for CDP-diacylglycerol that takes place in the endoplasmic reticulum. This second route may supplement this pathway. All membrane-localized enzymes are coloured dark green in the image. First, dihydroxyacetone phosphate (or glycerone phosphate) from glycolysis is used by the cytosolic enzyme glycerol-3-phosphate dehydrogenase [NAD(+)] to synthesize sn-glycerol 3-phosphate. Second, the mitochondrial outer membrane enzyme glycerol-3-phosphate acyltransferase esterifies an acyl-group to the sn-1 position of sn-glycerol 3-phosphate to form 1-acyl-sn-glycerol 3-phosphate (lysophosphatidic acid or LPA). Third, the enzyme 1-acyl-sn-glycerol-3-phosphate acyltransferase converts LPA into phosphatidic acid (PA or 1,2-diacyl-sn-glycerol 3-phosphate) by esterifying an acyl-group to the sn-2 position of the glycerol backbone. PA is then transferred to the inner mitochondrial membrane to continue cardiolipin synthesis. Fourth, magnesium-dependent phosphatidate cytidylyltransferase catalyzes the conversion of PA into CDP-diacylglycerol. Fifth, CDP-diacylglycerol--glycerol-3-phosphate 3-phosphatidyltransferase synthesizes phosphatidylglycerophosphate (PGP). Sixth, phosphatidylglycerophosphatase and protein-tyrosine phosphatase dephosphorylates PGP to form phosphatidylglycerol (PG). Last, cardiolipin synthase catalyzes the synthesis of cardiolipin by transferring a phosphatidyl group from a second CDP-diacylglycerol to PG. It requires a divalent metal cation cofactor. Newly synthesized cardiolipins undergo remodeling, a process carried out by the enzyme tafazzin. A mutated tafazzin gene disrupts this post-synthetic remodeling and causes Barth syndrome (BTHS), an X-linked human disease (PMID: 16973164). BTHS patients seem to lack acyl specificity and consequently, many potential cardiolipin species can exist (PMID: 16226238).

Proteins:
Phosphatidate cytidylyltransferase 2 (CDS2, O95674); Cardiolipin synthase (CRLS1, Q9UJA2); CDP-diacylglycerol--glycerol-3-phosphate 3-phosphatidyltransferase, mitochondrial (PGS1, Q32NB8); Glycerol-3-phosphate acyltransferase 1, mitochondrial (GPAM, Q9HCL2); Glycerol-3-phosphate dehydrogenase [NAD(+)], cytoplasmic (GPD1, P21695); Phosphatidylglycerophosphatase and protein-tyrosine phosphatase 1 (PTPMT1, Q8WUK0); 1-acyl-sn-glycerol-3-phosphate acyltransferase epsilon (AGPAT5, Q9NUQ2)

Metabolites:
Anteisotridecanoyl-CoA; CDP-DG(a-13:0/i-24:0); CDP-DG(i-14:0/i-17:0); CL(a-13:0/i-24:0/i-14:0/i-17:0); Coenzyme A; Cytidine monophosphate; Cytidine triphosphate; Dihydroxyacetone phosphate; Glycerol 3-phosphate; Hydrogen Ion; Isotetracosanoyl-CoA; LPA(a-13:0/0:0); NAD; NADH; PA(a-13:0/i-24:0); PG(a-13:0/i-24:0); PGP(a-13:0/i-24:0); Phosphate; Pyrophosphate; Water

Steps:
1. NADH + Dihydroxyacetone phosphate + Hydrogen Ion => NAD + Glycerol 3-phosphate; enzyme: Glycerol-3-phosphate dehydrogenase [NAD(+)], cytoplasmic (GPD1)
2. Anteisotridecanoyl-CoA + Glycerol 3-phosphate => Coenzyme A + LPA(a-13:0/0:0); enzyme: Glycerol-3-phosphate acyltransferase 1, mitochondrial (GPAM)
3. Isotetracosanoyl-CoA + LPA(a-13:0/0:0) => Coenzyme A + PA(a-13:0/i-24:0); enzyme: 1-acyl-sn-glycerol-3-phosphate acyltransferase epsilon (AGPAT5)
4. PA(a-13:0/i-24:0) + Cytidine triphosphate => CDP-DG(a-13:0/i-24:0) + Pyrophosphate; enzyme: Phosphatidate cytidylyltransferase 2 (CDS2); EC 2.7.7.41
5. CDP-DG(a-13:0/i-24:0) + Glycerol 3-phosphate => Cytidine monophosphate + PGP(a-13:0/i-24:0); enzyme: CDP-diacylglycerol--glycerol-3-phosphate 3-phosphatidyltransferase, mitochondrial (PGS1); EC 2.7.8.5
6. Water + PGP(a-13:0/i-24:0) => PG(a-13:0/i-24:0) + Phosphate; enzyme: Phosphatidylglycerophosphatase and protein-tyrosine phosphatase 1 (PTPMT1)
7. CDP-DG(i-14:0/i-17:0) + PG(a-13:0/i-24:0) => Cytidine monophosphate + CL(a-13:0/i-24:0/i-14:0/i-17:0); enzyme: Cardiolipin synthase (CRLS1)

Linked pathways:
Glycolysis via Dihydroxyacetone phosphate

References:
PMID 16678169, PMID 21173190, PMID 22409430, PMID 18238778, PMID 16460752, PMID 24549054, PMID 7772607, PMID 14702039, PMID 17974005